Pathway: Folate transport and metabolism - Rhizobium sp. S41
KEGG pathway rhv04981
Organism: Rhizobium sp. S41 (Prokaryotes > Bacteria > Alphaproteobacteria > Rhizobium)
The steps and any description are KEGG's general ones. This genome's genes are matched to them by orthology.
Class: Organismal Systems > Digestive system

## Genes
* BA939_23365: 5-formyltetrahydrofolate cyclo-ligase [K01934; EC 6.3.3.2]
* BA939_04745: diacylglycerol kinase [K00287; EC 1.5.1.3]
* glyA (BA939_00705): serine hydroxymethyltransferase [K00600; EC 2.1.2.1]
* BA939_04750: thymidylate synthase [K00560; EC 2.1.1.45]
* BA939_05210: methionine synthase [K00548; EC 2.1.1.13]
